2-Acyl-sn-glycero-3-phosphoglycerol (N-C16:0) metabolism (SMP0693788)

Organism: Fusobacterium periodonticum 1_1_41FAA
Category: Metabolite Pathway / Metabolic
Propagated by homology from SMP0653536

Description:
The metabolism of 1-Acyl-sn-glycero-3-phosphoethanolamine compounds represents a tightly coordinated sequence of biosynthetic and degradative processes that connect lipid metabolism with central carbon pathways such as glycolysis. The pathway typically begins with the formation of glycerol 3-phosphate, generated through the NADPH-dependent reduction of dihydroxyacetone phosphate (DHAP) by glycerol-3-phosphate dehydrogenase, linking the lipid pathway to glycolytic intermediates. This glycerol 3-phosphate then serves as a foundational scaffold for phospholipid biosynthesis. In the first acylation step, glycerol-3-phosphate acyltransferase transfers an acyl group from a corresponding acyl-CoA (such as lauroyl-, myristoyl-, or palmitoyl-CoA) to the sn-1 position, producing a lysophosphatidic acid (LysoPA) species. A second acyl chain, typically unsaturated, is added at the sn-2 position by 1-acylglycerol-3-phosphate O-acyltransferase, forming a fully acylated phosphatidic acid (PA). This PA is then activated by CDP-diglyceride synthetase using cytidine triphosphate (CTP) to yield CDP-diacylglycerol (CDP-DG), a key intermediate in the biosynthesis of phospholipids. Through the action of phosphatidylserine synthase, L-serine is incorporated to form phosphatidylserine (PS), which is subsequently decarboxylated by phosphatidylserine decarboxylase to produce phosphatidylethanolamine (PE). This PE can then undergo N-acylation of its ethanolamine headgroup, catalyzed by phospholipase A1, which transfers an additional acyl group (often saturated) from an acyl-CoA to form 1-Acyl-sn-glycero-3-phosphoethanolamine (N-acyl-PE). At this point, the N-acyl-PE molecule may function as a membrane-associated signaling or structural lipid. However, it can also be routed back into central metabolism. Glycerophosphoryl diester phosphodiesterase hydrolyzes the compound to yield 1-acyl-sn-glycerol 3-phosphate, ethanolamine, and a proton. The liberated ethanolamine is further catabolized by ethanolamine ammonia-lyase, which converts it into acetaldehyde and ammonia. Acetaldehyde is then oxidized by acetaldehyde dehydrogenase in the presence of NAD⁺ and Coenzyme A to form acetyl-CoA, a core metabolic intermediate that feeds directly into the TCA cycle or glycolysis via the acetyl-CoA.